SRR22360817_bin.11 (ParkinsonLab/Chicken_microbiome): UDP-alpha-D-glucose biosynthesis I
Organism: an organism or community that the file does not name
5 reactions and 1 gene.
The model file names no subsystems; reactions are grouped by the subsystem or pathway that their identifiers have in BiGG, VMH, KEGG or MetaCyc, so a group may be only a fragment of its pathway.

- Glucose-1-phosphate ⇌ D-glucose-6-phosphate in the cytosol. alpha-D-Glucose 1-phosphate 1,6-phosphomutase (EC 5.4.2.2, 2.7.5.1), encoded by k141_172622_2899_4227.
- Ribose 1-phosphate ⇌ ribose-5-phosphate in the cytosol. D-Ribose 1,5-phosphomutase (EC 5.4.2.2, 2.7.5.1), encoded by k141_172622_2899_4227.
- alpha-D-Hexose 1-phosphate ⇌ alpha-D-Hexose 6-phosphate in the cytosol. alpha-D-Hexose 1-phosphate 1,6-phosphomutase (EC 5.4.2.2, 2.7.5.1), encoded by k141_172622_2899_4227.
- Glucose-1-phosphate ⇌ beta-D-Glucose 6-phosphate in the cytosol. alpha-D-glucose 1,6-phosphomutase (EC 5.4.2.2, 2.7.5.1), encoded by k141_172622_2899_4227.
- Ribose 1-phosphate ⇌ alpha-D-Ribose 5-phosphate in the cytosol. D-Ribose 1,5-phosphomutase (EC 5.4.2.2, 2.7.5.1), encoded by k141_172622_2899_4227.